Cardiolipin Biosynthesis CL(a-13:0/a-21:0/i-24:0/i-13:0) (SMP0044923, PW045827)

Organism: Homo sapiens
Category: Disease

Summary
Cardiolipin (CL) is an important component of the inner mitochondrial membrane where it constitutes about 20% of the total lipid composition. It is essential for the optimal function of numerous enzymes that are involved in mitochondrial energy metabolism. (Wikipedia) Cardiolipin biosynthesis occurs mainly in the mitochondria, but there also exists an alternative synthesis route for CDP-diacylglycerol that takes place in the endoplasmic reticulum. This second route may supplement this pathway. All membrane-localized enzymes are coloured dark green in the image. First, dihydroxyacetone phosphate (or glycerone phosphate) from glycolysis is used by the cytosolic enzyme glycerol-3-phosphate dehydrogenase [NAD(+)] to synthesize sn-glycerol 3-phosphate. Second, the mitochondrial outer membrane enzyme glycerol-3-phosphate acyltransferase esterifies an acyl-group to the sn-1 position of sn-glycerol 3-phosphate to form 1-acyl-sn-glycerol 3-phosphate (lysophosphatidic acid or LPA). Third, the enzyme 1-acyl-sn-glycerol-3-phosphate acyltransferase converts LPA into phosphatidic acid (PA or 1,2-diacyl-sn-glycerol 3-phosphate) by esterifying an acyl-group to the sn-2 position of the glycerol backbone. PA is then transferred to the inner mitochondrial membrane to continue cardiolipin synthesis. Fourth, magnesium-dependent phosphatidate cytidylyltransferase catalyzes the conversion of PA into CDP-diacylglycerol. Fifth, CDP-diacylglycerol--glycerol-3-phosphate 3-phosphatidyltransferase synthesizes phosphatidylglycerophosphate (PGP). Sixth, phosphatidylglycerophosphatase and protein-tyrosine phosphatase dephosphorylates PGP to form phosphatidylglycerol (PG). Last, cardiolipin synthase catalyzes the synthesis of cardiolipin by transferring a phosphatidyl group from a second CDP-diacylglycerol to PG. It requires a divalent metal cation cofactor. Newly synthesized cardiolipins undergo remodeling, a process carried out by the enzyme tafazzin. A mutated tafazzin gene disrupts this post-synthetic remodeling and causes Barth syndrome (BTHS), an X-linked human disease (PMID: 16973164). BTHS patients seem to lack acyl specificity and consequently, many potential cardiolipin species can exist (PMID: 16226238).

Reactions and transport
1. NADH + Dihydroxyacetone phosphate + Hydrogen Ion => NAD + Glycerol 3-phosphate; catalysed by Glycerol-3-phosphate dehydrogenase [NAD(+)], cytoplasmic (GPD1)
2. Anteisotridecanoyl-CoA + Glycerol 3-phosphate => Coenzyme A + LPA(a-13:0/0:0); catalysed by Glycerol-3-phosphate acyltransferase 1, mitochondrial (GPAM)
3. Anteisoheneicosanoyl-CoA + LPA(a-13:0/0:0) => Coenzyme A + PA(a-13:0/a-21:0); catalysed by 1-acyl-sn-glycerol-3-phosphate acyltransferase epsilon (AGPAT5)
4. Cytidine triphosphate + PA(a-13:0/a-21:0) => CDP-DG(a-13:0/a-21:0) + Pyrophosphate; catalysed by Phosphatidate cytidylyltransferase 2 (CDS2); EC 2.7.7.41
5. CDP-DG(a-13:0/a-21:0) + Glycerol 3-phosphate => Cytidine monophosphate + PGP(a-13:0/a-21:0); catalysed by CDP-diacylglycerol--glycerol-3-phosphate 3-phosphatidyltransferase, mitochondrial (PGS1); EC 2.7.8.5
6. PGP(a-13:0/a-21:0) + Water => PG(a-13:0/a-21:0) + Phosphate; catalysed by Phosphatidylglycerophosphatase and protein-tyrosine phosphatase 1 (PTPMT1)
7. PG(a-13:0/a-21:0) + CDP-DG(i-24:0/i-13:0) => Cytidine monophosphate + CL(a-13:0/a-21:0/i-24:0/i-13:0); catalysed by Cardiolipin synthase (CRLS1)

Linked pathways
Glycolysis via Dihydroxyacetone phosphate

Proteins
Phosphatidate cytidylyltransferase 2 (CDS2, O95674); Cardiolipin synthase (CRLS1, Q9UJA2); CDP-diacylglycerol--glycerol-3-phosphate 3-phosphatidyltransferase, mitochondrial (PGS1, Q32NB8); Glycerol-3-phosphate acyltransferase 1, mitochondrial (GPAM, Q9HCL2); Glycerol-3-phosphate dehydrogenase [NAD(+)], cytoplasmic (GPD1, P21695); Phosphatidylglycerophosphatase and protein-tyrosine phosphatase 1 (PTPMT1, Q8WUK0); 1-acyl-sn-glycerol-3-phosphate acyltransferase epsilon (AGPAT5, Q9NUQ2)

Metabolites
Anteisoheneicosanoyl-CoA; Anteisotridecanoyl-CoA; CDP-DG(a-13:0/a-21:0); CDP-DG(i-24:0/i-13:0); CL(a-13:0/a-21:0/i-24:0/i-13:0); Coenzyme A; Cytidine monophosphate; Cytidine triphosphate; Dihydroxyacetone phosphate; Glycerol 3-phosphate; Hydrogen Ion; LPA(a-13:0/0:0); NAD; NADH; PA(a-13:0/a-21:0); PG(a-13:0/a-21:0); PGP(a-13:0/a-21:0); Phosphate; Pyrophosphate; Water

References
PMID 16678169, PMID 21173190, PMID 22409430, PMID 18238778, PMID 16460752, PMID 24549054, PMID 7772607, PMID 14702039, PMID 17974005